AGORA2 Escherichia coli KTE186: Phenylalanine metabolism
Organism: Escherichia coli KTE186
29 reactions and 33 genes.

1. 3-hydroxycinnamate hydroxylase, EC 1.14.13.-
   3-hydroxycinnamic acid + proton + Nicotinamide adenine dinucleotide - reduced + O2 => 2,3-dihydroxicinnamic acid + Water + Nicotinamide adenine dinucleotide  (cytosol)
   Genes: A13I_RS10380

2. 2,3-dihydroxycinnamate 1,2-dioxygenase, EC 1.13.11.16
   2,3-dihydroxicinnamic acid + O2 => proton + 2-hydroxy-6-ketononatrienedioate  (cytosol)
   Genes: A13I_RS10375

3. 2-hydroxy-6-ketononotrienedioate hydrolase, EC 3.7.1.14
   Water + 2-hydroxy-6-ketononatrienedioate => Fumarate + proton + 2-Oxopent-4-enoate  (cytosol)
   Genes: A13I_RS10370

4. 2-oxopent-4-enoate hydratase, EC 4.2.1.80
   Water + 2-Oxopent-4-enoate => 4-Hydroxy-2-oxopentanoate  (cytosol)
   Genes: WP_000160731.1 or A13I_RS10365

5. 4-hydroxy-2-oxopentanoate aldolase, EC 4.1.3.39
   4-Hydroxy-2-oxopentanoate => Acetaldehyde + Pyruvate  (cytosol)
   Genes: (A13I_RS10355 or WP_001013498.1) or (WP_001013498.1 or A13I_RS10355)

6. 3-(3-hydroxy-phenyl)propionate hydroxylase, EC 1.14.13.-
   3-(3-hydroxy-phenyl)propionate + proton + Nicotinamide adenine dinucleotide - reduced + O2 => 3-(2,3-Dihydroxyphenyl)propanoate + Water + Nicotinamide adenine dinucleotide  (cytosol)
   Genes: A13I_RS10380

7. 2,3-dihydroxypheylpropionate 1,2-dioxygenase, EC 1.13.11.16
   3-(2,3-Dihydroxyphenyl)propanoate + O2 => proton + 2-Hydroxy-6-oxonona-2,4-diene-1,9-dioate  (cytosol)
   Genes: A13I_RS10375

8. 2-hydroxy-6-ketonona-2,4-dienedioic acid hydrolase, EC 3.7.1.-
   Water + 2-Hydroxy-6-oxonona-2,4-diene-1,9-dioate => proton + 2-Oxopent-4-enoate + Succinate  (cytosol)
   Genes: A13I_RS10370

9. 3-deoxy-D-arabino-heptulosonate 7-phosphate synthetase, EC 4.1.2.15
   D-Erythrose 4-phosphate + Water + Phosphoenolpyruvate => 2-Dehydro-3-deoxy-D-arabino-heptonate 7-phosphate + hydrogenphosphate  (cytosol)
   Genes: unknown genes and (A13I_RS08730 or A13I_RS03140 or A13I_RS22075)

10. 3-dehydroquinate synthase, EC 4.2.3.4
   2-Dehydro-3-deoxy-D-arabino-heptonate 7-phosphate => 3-Dehydroquinate + hydrogenphosphate  (cytosol)
   Genes: WP_000439856.1 or A13I_RS17635

11. 3-dehydroquinate dehydratase, irreversible, EC 4.2.1.10
   3-Dehydroquinate => 3-Dehydroshikimate + Water  (cytosol)
   Genes: A13I_RS03195

12. shikimate dehydrogenase, EC 1.1.1.25
   3-Dehydroshikimate + proton + Nicotinamide adenine dinucleotide phosphate - reduced <=> Nicotinamide adenine dinucleotide phosphate + Shikimate  (cytosol)
   Genes: A13I_RS18120 or A13I_RS03200 or WP_000451247.1 or WP_000383469.1

13. shikimate:NAD+ 3-oxidoreductase
   Nicotinamide adenine dinucleotide + Shikimate <=> 3-Dehydroshikimate + proton + Nicotinamide adenine dinucleotide - reduced  (cytosol)
   Genes: WP_000383469.1

14. shikimate kinase, EC 2.7.1.71
   ATP + Shikimate => ADP + proton + Shikimate 5-phosphate  (cytosol)
   Genes: 1181732.3.1482_1.peg or 1181732.3.3076_3.peg

15. 3-phosphoshikimate 1-carboxyvinyltransferase, EC 2.5.1.19
   Phosphoenolpyruvate + Shikimate 5-phosphate <=> 5-O-(1-Carboxyvinyl)-3-phosphoshikimate + hydrogenphosphate  (cytosol)
   Genes: 1181732.3.3663_6.peg

16. chorismate synthase, EC 4.2.3.5
   5-O-(1-Carboxyvinyl)-3-phosphoshikimate => chorismate + hydrogenphosphate  (cytosol)
   Genes: 1181732.3.284.peg

17. chorismate mutase, EC 5.4.99.5
   chorismate => Prephenate  (cytosol)
   Genes: 1181732.3.3151_10.peg or 1181732.3.535_10_13.peg or 1181732.3.536_10_23.peg

18. L-arogenate aminotransferase
   L-Arogenate + 2-Oxoglutarate <=> L-glutamate + Prephenate  (cytosol)
   Genes: WP_001297164.1 or A13I_RS19100

19. Phenylalanine Transaminase, EC 2.6.1.1, 2.6.1.42, 2.6.1.5, 2.6.1.57, 2.6.1.58, 2.6.1.9
   2-Oxoglutarate + L-phenylalanine <=> L-glutamate + keto-phenylpyruvate  (cytosol)
   Genes: 1181732.3.2180_16.peg or 1181732.3.3686_21.peg or 1181732.3.4240_21.peg or 1181732.3.4935_20.peg

20. Phenylpyruvate:Oxygen Oxidoreductase (Hydroxylating, Decarboxylating), EC 1.13.11.27
   O2 + keto-phenylpyruvate => 2-Hydroxyphenylacetate + Carbon dioxide  (cytosol)
   Genes: A13I_RS13030 or A13I_RS13030

21. L-arogenate:2-oxoglutarate aminotransferase, EC 2.6.1.57
   L-Arogenate + Oxaloacetate <=> L-aspartate + Prephenate  (cytosol)
   Genes: 1181732.3.2180_16.peg or 1181732.3.3686_21.peg or 1181732.3.4240_21.peg or 1181732.3.4935_20.peg

22. prephenate dehydratase, EC 4.2.1.51
   proton + Prephenate => Carbon dioxide + Water + keto-phenylpyruvate  (cytosol)
   Genes: 1181732.3.535_10_13.peg

23. L-quinate:NADP+ 3-oxidoreductase
   Nicotinamide adenine dinucleotide phosphate + Quinate <=> 3-Dehydroquinate + proton + Nicotinamide adenine dinucleotide phosphate - reduced  (cytosol)
   Genes: WP_000383469.1

24. Quinate:NAD+ 5-oxidoreductase
   Nicotinamide adenine dinucleotide + Quinate <=> 3-Dehydroquinate + proton + Nicotinamide adenine dinucleotide - reduced  (cytosol)
   Genes: WP_000383469.1

25. Melilotate 3-monooxygenase, EC 1.14.13.4
   proton + Melilotate + Nicotinamide adenine dinucleotide - reduced + O2 => 3-(2,3-Dihydroxyphenyl)propanoate + Water + Nicotinamide adenine dinucleotide  (cytosol)
   Genes: A13I_RS10380

26. Phenylacetate Coenzyme A Ligase, EC 6.2.1.30
   ATP + Coenzyme A + phenylacetate => AMP + phenylacetyl-CoA(4-) + Diphosphate  (cytosol)

27. predicted multicomponent oxygenase/reductase subunit for phenylacetic acid degradation, EC 1.14.13.149
   Water + O2 + phenylacetyl-CoA(4-) => cis-dihydrodiol derivative of phenylacetyl-CoA  (cytosol)

28. Beta-ketoadipyl-CoA thiolase, EC 2.3.1.16
   Coenzyme A + cis-dihydrodiol derivative of phenylacetyl-CoA + Water => Acetyl-CoA + 3-hydroxyadipyl-CoA  (cytosol)

29. L-Phenylalanine Carboxy-Lyase, EC 4.1.1.28, 4.1.1.53
   proton + L-phenylalanine => Carbon dioxide + 2-phenylethanamine  (cytosol)
   Genes: WP_001005564.1 or A13I_RS14795